One subsystem of Lactobacillus paracasei strain DmW_181 (Tjmoutinho/Lactobacillus), a genome-scale metabolic model of Lacticaseibacillus paracasei: 13 reactions and 14 genes.
The model file names no subsystems; reactions are grouped by the subsystem or pathway that their identifiers have in BiGG, VMH, KEGG or MetaCyc, so a group may be only a fragment of its pathway.

- CDPparatose <=> CDPtyvelose in the cytosol. CDP-3,6-dideoxy-D-glucose 2-epimerase (EC 5.1.3.10), encoded by 1597__SBML_DOTpSBML_DOT__peg_._3427.
- N-Acetyl-D-glucosamine 6-phosphate <=> N-Acetyl-D-glucosamine1-phosphate in the cytosol. N-Acetyl-D-glucosamine 1-phosphate 1,6-phosphomutase (EC 5.4.2.3), encoded by 1597__SBML_DOTpSBML_DOT__peg_._2369.
- UTP + N-Acetyl-D-glucosamine1-phosphate <=> PPi + UDP-N-acetylglucosamine in the cytosol. UTP:N-acetyl-alpha-D-glucosamine-1-phosphate uridylyltransferase (EC 2.7.7.23), encoded by (1597__SBML_DOTpSBML_DOT__peg_._574 and 1597__SBML_DOTpSBML_DOT__peg_._574) or 1597__SBML_DOTpSBML_DOT__peg_._2712.
- H2O + UDP-N-acetylglucosamine => UDP + N-Acetyl-D-mannosamine in the cytosol. UDP-N-acetyl-D-glucosamine 2-epimerase (EC 3.2.1.183, 5.1.3.14), encoded by 1597__SBML_DOTpSBML_DOT__peg_._3427.
- UDP-N-acetylglucosamine <=> UDP-N-acetyl-D-galactosamine in the cytosol. UDP-N-acetyl-D-glucosamine 4-epimerase (EC 5.1.3.2, 5.1.3.7), encoded by 1597__SBML_DOTpSBML_DOT__peg_._2491 or 1597__SBML_DOTpSBML_DOT__peg_._2691.
- UDP-N-acetylglucosamine <=> UDP-N-acetyl-D-mannosamine in the cytosol. UDP-N-acetyl-D-glucosamine 2-epimerase (EC 5.1.3.14), encoded by 1597__SBML_DOTpSBML_DOT__peg_._3427.
- UDP-N-acetylglucosamine + Phosphoenolpyruvate <=> Phosphate + UDP-N-acetylglucosamine enolpyruvate in the cytosol. Phosphoenolpyruvate:UDP-N-acetyl-D-glucosamine 1-carboxyvinyl-transferase (EC 2.5.1.7), encoded by 1597__SBML_DOTpSBML_DOT__peg_._590.
- NADP + UDP-MurNAc <=> NADPH + H+ + UDP-N-acetylglucosamine enolpyruvate in the cytosol. UDP-N-acetylmuramate:NADP+ oxidoreductase (EC 1.1.1.158, 1.3.1.98), encoded by 1597__SBML_DOTpSBML_DOT__peg_._2818.
- H2O + N-Acetyl-D-glucosamine 6-phosphate <=> Acetate + D-Glucosamine phosphate in the cytosol. N-Acetyl-D-glucosamine-6-phosphate amidohydrolase (EC 3.5.1.25), encoded by 1597__SBML_DOTpSBML_DOT__peg_._2352 or 1597__SBML_DOTpSBML_DOT__peg_._2468.
- H2O + D-Glucosamine phosphate => NH3 + D-fructose-6-phosphate in the cytosol. D-glucosamine-6-phosphate aminohydrolase (ketol isomerizing) (EC 3.5.99.6), encoded by 1597__SBML_DOTpSBML_DOT__peg_._1798.
- D-Glucosamine1-phosphate <=> D-Glucosamine phosphate in the cytosol. D-Glucosamine 1-phosphate 1,6-phosphomutase (EC 5.4.2.10), encoded by 1597__SBML_DOTpSBML_DOT__peg_._2755 or 1597__SBML_DOTpSBML_DOT__peg_._2932.
- Acetyl-CoA + D-Glucosamine1-phosphate => CoA + H+ + N-Acetyl-D-glucosamine1-phosphate in the cytosol. Acetyl-CoA:D-glucosamine-1-phosphate N-acetyltransferase (EC 2.3.1.157), encoded by 1597__SBML_DOTpSBML_DOT__peg_._574 and 1597__SBML_DOTpSBML_DOT__peg_._574.
- ATP + D-Galacturonate <=> ADP + H+ + D-Galacturonate 1-phosphate in the cytosol. ATP:D-galacturonate 1-phosphotransferase (EC 2.7.1.44), encoded by 1597__SBML_DOTpSBML_DOT__peg_._1310.

Subsystem: Amino sugar and nucleotide sugar metabolism